Path2Models BMID000000141845: Lipoic acid metabolism
Organism: Chloracidobacterium thermophilum (strain B)
4 reactions and 2 genes.
The model assigns no subsystems; reactions are grouped by the KEGG pathway of their KEGG reaction, so a group may be only a fragment of its pathway. Arrows are two-way because the pipeline did not curate directions.

1. protein N6-(octanoyl)lysine:sulfur sulfurtransferase, EC 2.8.1.8
   2 5'-deoxyadenosine + 2 L-methionine zwitterion + a [lipoyl-carrier protein] N6-lipoyl-L-lysine <=> 2 S-adenosyl-L-methionine + Protein N6-(octanoyl)lysine + 2 a sulfur acceptor  (intracellular)
   Genes: Cabther_A0398
   KEGG R07767

2. octanoyl-[acp]:protein N6-octanoyltransferase, EC 2.3.1.181
   apoprotein + octanoyl-[acyl-carrier protein] <=> Protein N6-(octanoyl)lysine + holo-[acyl-carrier protein]  (intracellular)
   Genes: Cabther_A2029
   KEGG R07766

3. lipoyl-[acp]:protein N6-lipoyltransferase, EC 2.3.1.181
   holo-[acyl-carrier protein] + a [lipoyl-carrier protein] N6-lipoyl-L-lysine <=> Lipoyl-[acp] + apoprotein  (intracellular)
   Genes: Cabther_A2029
   KEGG R07769

4. octanoyl-[acp]:sulfur sulfurtransferase, EC 2.8.1.8
   2 5'-deoxyadenosine + 2 L-methionine zwitterion + Lipoyl-[acp] <=> 2 S-adenosyl-L-methionine + 2 a sulfur acceptor + octanoyl-[acyl-carrier protein]  (intracellular)
   Genes: Cabther_A0398
   KEGG R07768